One subsystem of Model Exported from COBRA Toolbox (emilpaulitz/PCM), a genome-scale metabolic model of an organism or community that the file does not name: 45 reactions and 13 genes.

1. N6-(1,2-dicarboxyethyl)AMP AMP-lyase (fumarate-forming), EC 4.3.2.2
   adenylo-succinate → Adenosine 5-monophosphate + Fumarate  (chloroplast)
   Genes: ATZin9_1G41110 or ATZin9_4G26350
   Rhea 16853, 16854; KEGG R01083; MetaNetX MNXR190613

2. ATP:AMP phosphotransferase, EC 2.7.4.3
   Adenosine 5-triphosphate + Adenosine 5-monophosphate ⇌ 2 Adenosine 5-diphosphate  (chloroplast)
   Genes: ATZin9_5G35300
   Rhea 12973, 12974; KEGG R00127; MetaNetX MNXR95450

3. ATP:IDP phosphotransferase, EC 2.7.4.6
   Adenosine 5-triphosphate + H+, proton + IDP ⇌ Adenosine 5-diphosphate + ITP  (chloroplast)
   Genes: ATZin9_5G61400
   Rhea 30347, 30348; KEGG R00722; MetaNetX MNXR189751

4. ATP:UMP phosphotransferase, EC 2.7.4.14, 2.7.4.22
   Adenosine 5-triphosphate + Uridine 5-phosphate ⇌ Adenosine 5-diphosphate + Uridine diphosphate  (chloroplast)
   Genes: At3g18680
   Rhea 24400, 24401; KEGG R00158; MetaNetX MNXR188974

5. ATP:dTDP phosphotransferase, EC 2.7.4.6
   Adenosine 5-triphosphate + H+, proton + dTDP ⇌ Adenosine 5-diphosphate + dTTP  (chloroplast)
   Genes: At4g11010 or At4g23900 or At5g63310
   Rhea 27682, 27683; KEGG R02093; MetaNetX MNXR101937

6. ATP:dCDP phosphotransferase, EC 2.7.4.6
   Adenosine 5-triphosphate + H+, proton + dCDP ⇌ Adenosine 5-diphosphate + dCTP  (chloroplast)
   Genes: At4g11010 or At4g23900 or At5g63310
   Rhea 27678, 27679; KEGG R02326; MetaNetX MNXR101939

7. ATP:dUDP phosphotransferase, EC 2.7.4.6
   Adenosine 5-triphosphate + dUDP ⇌ Adenosine 5-diphosphate + dUTP  (chloroplast)
   Genes: At4g11010 or At4g23900 or At5g63310
   Rhea 28582, 28583; KEGG R02331; MetaNetX MNXR101938

8. ATP:GMP phosphotransferase, EC 2.7.4.8
   Adenosine 5-triphosphate + GMP ⇌ Adenosine 5-diphosphate + Guanosine diphosphate + 2 H+, proton  (chloroplast)
   Genes: At3g06200
   Rhea 20780, 20781; KEGG R00332; MetaNetX MNXR188119
   Note: Imported from aragem model, gpr from Uniprot

9. ATP:CMP phosphotransferase, EC 2.7.4.14, 2.7.4.25
   Adenosine 5-triphosphate + Cytidine 5-monophosphate ⇌ Adenosine 5-diphosphate + CDP  (chloroplast)
   Rhea 11600, 11601; KEGG R00512; MetaNetX MNXR190870
   Note: Imported from aragem model, gpr from Uniprot

10. 2'-deoxyadenosine 5'-diphosphate:oxidized-thioredoxin 2'-oxidoreductase, EC 1.17.4.1
   Adenosine 5-diphosphate + Thioredoxin → H2O, water + dADP + Thioredoxin disulfide  (chloroplast)
   KEGG R02017; MetaNetX MNXR146315
   Note: Evidence and GPR from Uniprot or BRENDA

11. ATP pyrophosphohydrolase, EC 3.1.4.1, 3.6.1.8, 3.6.1.9
   H2O, water + Adenosine 5-triphosphate → Diphosphate, Pyrophosphate + Adenosine 5-monophosphate + H+, proton  (chloroplast)
   Rhea 14245, 14246; KEGG R00087; MetaNetX MNXR145807

12. AMP:diphosphate phospho-D-ribosyltransferase, EC 2.4.2.7
   Diphosphate, Pyrophosphate + Adenosine 5-monophosphate ⇌ 5-Phosphoribosyl 1-pyrophosphate + Adenine  (chloroplast)
   Genes: At1g27450
   Rhea 16609, 16610; KEGG R00190; MetaNetX MNXR190607

13. UMP:diphosphate phospho-alpha-D-ribosyltransferase, EC 2.4.2.9
   Diphosphate, Pyrophosphate + Uridine 5-phosphate ⇌ Uracil + 5-Phosphoribosyl 1-pyrophosphate  (chloroplast)
   Genes: At3g53900
   Rhea 13017, 13018; KEGG R00966; MetaNetX MNXR198519

14. adenosine 5'-monophosphate phosphohydrolase, EC 3.1.3.5
   H2O, water + Adenosine 5-monophosphate → Orthophosphate + Adenosine  (chloroplast)
   Rhea 29375, 29376; KEGG R00183; MetaNetX MNXR188533
   Note: Evidence and GPR from Uniprot or BRENDA

15. ATP:adenosine 5'-phosphotransferase, EC 2.7.1.20
   Adenosine 5-triphosphate + Adenosine → Adenosine 5-diphosphate + Adenosine 5-monophosphate + H+, proton  (chloroplast)
   Rhea 20824, 20825; KEGG R00185; MetaNetX MNXR190585
   Note: Evidence and GPR from Uniprot or BRENDA

16. AMP aminohydrolase, EC 3.5.4.17, 3.5.4.6
   H2O, water + Adenosine 5-monophosphate + H+, proton → Ammonia + Inosine 5-Monophosphate  (chloroplast)
   Rhea 14777, 14778; KEGG R00181; MetaNetX MNXR190279
   Note: Evidence and GPR from Uniprot or BRENDA

17. IMP:NAD+ oxidoreductase, EC 1.1.1.205
   H2O, water + NAD+ + H+, proton + Inosine 5-Monophosphate ⇌ NADH + Xanthosine 5'-phosphate  (chloroplast)
   Rhea 11708, 11709; KEGG R01130; MetaNetX MNXR188253
   Note: Evidence and GPR from Uniprot or BRENDA

18. xanthosine-5'-phosphate:L-glutamine amido-ligase (AMP-forming), EC 6.3.5.2
   H2O, water + Adenosine 5-triphosphate + Glutamine + Xanthosine 5'-phosphate → Diphosphate, Pyrophosphate + Adenosine 5-monophosphate + Glutamate + 2 H+, proton + GMP  (chloroplast)
   Rhea 11680, 11681; KEGG R01231; MetaNetX MNXR188149
   Note: Evidence and GPR from Uniprot or BRENDA

19. ATP:dGDP phosphotransferase, EC 2.7.4.6
   Adenosine 5-triphosphate + H+, proton + dGDP → Adenosine 5-diphosphate + dGTP  (chloroplast)
   Genes: At4g11010 or At4g23900 or At5g63310
   Rhea 27690, 27691; KEGG R01857; MetaNetX MNXR96118

20. ATP:dTMP phosphotransferase, EC 2.7.4.12, 2.7.4.9
   Adenosine 5-triphosphate + H+, proton + dTMP → Adenosine 5-diphosphate + dTDP  (chloroplast)
   Rhea 13517, 13518; KEGG R02094; MetaNetX MNXR97804
   Note: Imported from aragem model, gpr from Uniprot

21. ATP:deoxyuridine 5'-phosphotransferase, EC 2.7.1.145, 2.7.1.21
   Adenosine 5-triphosphate + H+, proton + Deoxyuridine → Adenosine 5-diphosphate + dUMP  (chloroplast)
   Rhea 28206, 28207; KEGG R02099; MetaNetX MNXR97817
   Note: Imported from aragem model, gpr from Uniprot

22. 5,10-methylenetetrahydrofolate,NADPH:dUMP C-methyltransferase, EC 2.1.1.148
   NADPH + H+, proton + 5,10-Methylenetetrahydrofolate + dUMP → NADP+ + 5,6,7,8-Tetrahydrofolate + dTMP  (chloroplast)
   Rhea 29043, 29044; KEGG R06613; MetaNetX MNXR188918
   Note: Evidence and GPR from Uniprot or BRENDA

23. 2'-deoxyguanosine 5'-diphosphate:oxidized-thioredoxin 2'-oxidoreductase, EC 1.17.4.1
   Guanosine diphosphate + 3 H+, proton + Thioredoxin → H2O, water + dGDP + Thioredoxin disulfide  (chloroplast)
   KEGG R02019; MetaNetX MNXR146321
   Note: Evidence and GPR from Uniprot or BRENDA

24. GTP phosphohydrolase, EC 3.6.1.5, 3.6.5.1, 3.6.5.2, 3.6.5.3
   H2O, water + Guanosine triphosphate → Orthophosphate + Guanosine diphosphate + H+, proton  (chloroplast)
   Rhea 19669, 19670; KEGG R00335; MetaNetX MNXR188537
   Note: Imported from aragem model, gpr from Uniprot

25. 2'-deoxycytidine diphosphate:oxidized-thioredoxin 2'-oxidoreductase, EC 1.17.4.1
   3 H+, proton + CDP + Thioredoxin → H2O, water + dCDP + Thioredoxin disulfide  (chloroplast)
   KEGG R02024; MetaNetX MNXR146327
   Note: Evidence and GPR from Uniprot or BRENDA

26. cytidine-5'-monophosphate phosphohydrolase, EC 3.1.3.5, 3.1.3.91
   H2O, water + Cytidine 5-monophosphate → Orthophosphate + Cytidine  (chloroplast)
   Rhea 29367, 29368; KEGG R00511; MetaNetX MNXR188531
   Note: Evidence and GPR from Uniprot or BRENDA

27. ATP:cytidine 5'-phosphotransferase, EC 2.7.1.213, 2.7.1.48
   Adenosine 5-triphosphate + Cytidine → Adenosine 5-diphosphate + Cytidine 5-monophosphate + H+, proton  (chloroplast)
   Genes: At3g27190 or At5g40870
   Rhea 24674, 24675; KEGG R00513; MetaNetX MNXR190860
   Note: Imported from aragem model, gpr from Uniprot

28. dUTP nucleotidohydrolase, EC 3.6.1.23
   H2O, water + H+, proton + dUTP → Diphosphate, Pyrophosphate + dUMP  (chloroplast)
   Rhea 10248, 10249; KEGG R02100; MetaNetX MNXR97822
   Note: Evidence and GPR from Uniprot or BRENDA

29. cytidine aminohydrolase, EC 3.5.4.5
   H2O, water + H+, proton + Cytidine → Ammonia + Uridine  (chloroplast)
   Rhea 16069, 16070; KEGG R01878; MetaNetX MNXR190856
   Note: Evidence and GPR from Uniprot or BRENDA

30. ATP:uridine 5'-phosphotransferase, EC 2.7.1.213, 2.7.1.48
   Adenosine 5-triphosphate + Uridine → Adenosine 5-diphosphate + H+, proton + Uridine 5-phosphate  (chloroplast)
   Genes: At3g27190 or At5g40870
   Rhea 16825, 16826; KEGG R00964; MetaNetX MNXR188986
   Note: Imported from aragem model, gpr from Uniprot

31. UTP:formate 2'-oxidoreductase, EC 1.1.98.6
   Formate + Uridine triphosphate + H+, proton → H2O, water + CO2, carbon dioxide + dUTP  (chloroplast)
   Rhea 51628, 51629; KEGG R11635; MetaNetX MNXR123408
   Note: Evidence and GPR from Uniprot or BRENDA

32. uridine 5'-monophosphate phosphohydrolase, EC 3.1.3.5
   H2O, water + Uridine 5-phosphate → Orthophosphate + Uridine  (chloroplast)
   Rhea 29359, 29360; KEGG R00963; MetaNetX MNXR188529
   Note: Evidence and GPR from Uniprot or BRENDA

33. GTP:uridine 5'-phosphotransferase, EC 2.7.1.48
   Guanosine triphosphate + Uridine → Guanosine diphosphate + H+, proton + Uridine 5-phosphate  (chloroplast)
   Genes: At3g27190 or At5g40870
   Rhea 27650, 27651; KEGG R00968; MetaNetX MNXR188988
   Note: Imported from aragem model, gpr from Uniprot

34. ATP:guanosine 5'-phosphotransferase, EC 2.7.1.73
   Adenosine 5-triphosphate + H+, proton + Guanosine → Adenosine 5-diphosphate + GMP  (chloroplast)
   Rhea 27710, 27711; KEGG R01228; MetaNetX MNXR188159
   Note: Evidence and GPR from Uniprot or BRENDA

35. guanosine 5'-monophosphate phosphohydrolase, EC 3.1.3.5
   H2O, water + GMP → Orthophosphate + 2 H+, proton + Guanosine  (chloroplast)
   Rhea 27714, 27715; KEGG R01227; MetaNetX MNXR188143
   Note: Evidence and GPR from Uniprot or BRENDA

36. deoxycytidine aminohydrolase, EC 3.5.4.5
   H2O, water + H+, proton + Deoxycytidine → Ammonia + Deoxyuridine  (chloroplast)
   Rhea 13433, 13434; KEGG R02485; MetaNetX MNXR97207
   Note: Evidence and GPR from Uniprot or BRENDA

37. dCMP aminohydrolase, EC 3.5.4.12
   H2O, water + H+, proton + dCMP → Ammonia + dUMP  (chloroplast)
   Rhea 22924, 22925; KEGG R01663; MetaNetX MNXR155691
   Note: Evidence and GPR from Uniprot or BRENDA

38. ATP:GDP phosphotransferase, EC 2.7.4.6
   Adenosine 5-triphosphate + Guanosine diphosphate → Adenosine 5-diphosphate + Guanosine triphosphate  (chloroplast)
   Genes: ATZin9_5G61400
   Rhea 27686, 27687; KEGG R00330; MetaNetX MNXR190718

39. GTP:cytidine 5'-phosphotransferase, EC 2.7.1.48
   Guanosine triphosphate + Cytidine → Guanosine diphosphate + Cytidine 5-monophosphate + H+, proton  (chloroplast)
   Genes: At3g27190 or At5g40870
   Rhea 28162, 28163; KEGG R00517; MetaNetX MNXR190862
   Note: Imported from aragem model, gpr from Uniprot

40. dCTP aminohydrolase, EC 3.5.4.13
   H2O, water + dCTP → Ammonia + 3 H+, proton + dUTP  (chloroplast)
   Rhea 22680, 22681; KEGG R02325; MetaNetX MNXR155694
   Note: Evidence and GPR from Uniprot or BRENDA

41. xanthosine-5'-phosphate:ammonia ligase (AMP-forming), EC 6.3.5.2
   Adenosine 5-triphosphate + Ammonia + Xanthosine 5'-phosphate → Diphosphate, Pyrophosphate + Adenosine 5-monophosphate + 2 H+, proton + GMP  (chloroplast)
   Rhea 18301, 18302; KEGG R01230; MetaNetX MNXR188147
   Note: Evidence and GPR from Uniprot or BRENDA

42. ATP:dADP phosphotransferase, EC 2.7.4.6
   Adenosine 5-triphosphate + dADP → Adenosine 5-diphosphate + dATP  (chloroplast)
   Genes: ATZin9_5G61400
   Rhea 27674, 27675; KEGG R01137; MetaNetX MNXR101940

43. ATP:CDP phosphotransferase, EC 2.7.4.6
   Adenosine 5-triphosphate + CDP → Adenosine 5-diphosphate + Cytidine triphosphate  (chloroplast)
   Genes: ATZin9_5G61400
   Rhea 25237, 25238; KEGG R00570; MetaNetX MNXR188503

44. ATP:UDP phosphotransferase, EC 2.7.4.6
   Adenosine 5-triphosphate + Uridine diphosphate → Adenosine 5-diphosphate + Uridine triphosphate  (chloroplast)
   Genes: ATZin9_5G61400
   Rhea 25098, 25099; KEGG R00156; MetaNetX MNXR188501

45. 2'-deoxyuridine 5'-diphosphate:oxidized-thioredoxin 2'-oxidoreductase, EC 1.17.4.1
   Uridine diphosphate + Thioredoxin → H2O, water + dUDP + Thioredoxin disulfide  (chloroplast)
   KEGG R02018; MetaNetX MNXR146333
   Note: Evidence and GPR from Uniprot or BRENDA

Subsystem: Nucleotide metabolism